One subsystem of KBase model GCF_000025205.1, a genome-scale metabolic model of Gardnerella vaginalis 409-05: 33 reactions and 29 genes.
The model file names no subsystems; reactions are grouped by the subsystem or pathway that their identifiers have in BiGG, VMH, KEGG or MetaCyc, so a group may be only a fragment of its pathway.

reaction | equation | compartment | EC | gene rule | PMID
ATP:AMP phosphotransferase | ATP + AMP + H+ ⇌ 2 ADP | cytosol | 2.7.4.3 | HMPREF0424_RS01370 | -
1-(5-Phospho-D-ribosyl)-5-amino-4-imidazolecarboxylate carboxy-lyase | H+ + 5'-Phosphoribosyl-4-carboxy-5-aminoimidazole → CO2 + AIR | cytosol | 4.1.1.21 | (HMPREF0424_RS05065 and HMPREF0424_RS05070) or HMPREF0424_RS05070 or HMPREF0424_RS05065 | -
2-(Formamido)-N1-(5-phosphoribosyl)acetamidine cyclo-ligase (ADP-forming) | ATP + 5'-Phosphoribosylformylglycinamidine ⇌ ADP + Phosphate + H+ + AIR | cytosol | 6.3.3.1 | HMPREF0424_RS05040 | -
2'-Deoxyguanosine 5'-triphosphate:oxydized-thioredoxin 2'-oxidoreductase | GTP + trdrd → H2O + dGTP + trdox | cytosol | 1.17.4.2 | HMPREF0424_RS05485 | -
dGTP triphosphohydrolase | H2O + dGTP ⇌ Deoxyguanosine + Triphosphate | cytosol | 3.1.5.1 | HMPREF0424_RS05130 | -
rxn04457 | 5-Hydroxy-2-oxo-4-ureido-2,5-dihydro-1H-imidazole-5-carboxylate → CO2 + (R)-Allantoin | cytosol | - | - | -
Adenosine ribohydrolase | H2O + Adenosine ⇌ D-Ribose + Adenine | cytosol | 3.2.2.1, 3.2.2.7, 3.2.2.8 | HMPREF0424_RS05095 and HMPREF0424_RS01590 and HMPREF0424_RS02775 | -
Xanthosine ribohydrolase | H2O + Xanthosine ⇌ D-Ribose + XAN | cytosol | 3.2.2.1, 3.2.2.8 | HMPREF0424_RS05095 and HMPREF0424_RS01590 and HMPREF0424_RS02775 | -
Inosine ribohydrolase | H2O + Inosine ⇌ D-Ribose + HYXN | cytosol | 3.2.2.1, 3.2.2.2, 3.2.2.8 | HMPREF0424_RS05095 and HMPREF0424_RS01590 and HMPREF0424_RS02775 | -
Guanosine ribohydrolase | H2O + Guanosine ⇌ D-Ribose + Guanine | cytosol | 3.2.2.1, 3.2.2.8 | HMPREF0424_RS05095 and HMPREF0424_RS01590 and HMPREF0424_RS02775 | -
GMP:diphosphate 5-phospho-alpha-D-ribosyltransferase | PRPP + Guanine → PPi + H+ + GMP | cytosol | 2.4.2.22, 2.4.2.7, 2.4.2.8 | HMPREF0424_RS05520 | -
ATP:GMP phosphotransferase | ATP + H+ + GMP ⇌ ADP + GDP | cytosol | 2.7.4.8 | HMPREF0424_RS04445 | -
IMP:diphosphate phospho-D-ribosyltransferase | PRPP + HYXN → PPi + H+ + IMP | cytosol | 2.4.2.8 | HMPREF0424_RS05520 | -
IMP:L-aspartate ligase (GDP-forming) | GTP + L-Aspartate + IMP → Phosphate + GDP + 2 H+ + Adenylosuccinate | cytosol | 6.3.4.4 | HMPREF0424_RS00565 | -
N6-(1,2-dicarboxyethyl)AMP AMP-lyase (fumarate-forming) | Adenylosuccinate ⇌ AMP + Fumarate | cytosol | 4.3.2.2 | HMPREF0424_RS03410 | -
1-(5'-Phosphoribosyl)-5-amino-4-(N-succinocarboxamide)-imidazole AMP-lyase | SAICAR ⇌ H+ + Fumarate + AICAR | cytosol | 4.3.2.2 | HMPREF0424_RS03410 | -
10-Formyltetrahydrofolate:5'-phosphoribosyl-5-amino-4-imidazolecarboxamide formyltransferase | 10-Formyltetrahydrofolate + AICAR ⇌ Tetrahydrofolate + FAICAR | cytosol | 2.1.2.3 | HMPREF0424_RS04015 | -
IMP 1,2-hydrolase (decyclizing) | H2O + IMP ⇌ FAICAR | cytosol | 2.1.2.3, 3.5.4.10 | HMPREF0424_RS04015 | -
IMP:NAD+ oxidoreductase | H2O + NAD + IMP ⇌ NADH + H+ + XMP | cytosol | 1.1.1.205 | HMPREF0424_RS05290 and HMPREF0424_RS03930 | -
Xanthosine-5'-phosphate:L-glutamine amido-ligase (AMP-forming) | H2O + ATP + L-Glutamine + XMP → PPi + AMP + L-Glutamate + 3 H+ + GMP | cytosol | 6.3.5.2 | HMPREF0424_RS03025 | -
XMP:pyrophosphate phosphoribosyltransferase | PRPP + XAN → PPi + H+ + XMP | cytosol | 2.4.2.22, 2.4.2.8 | HMPREF0424_RS05520 or HMPREF0424_RS01795 | -
AMP:diphosphate phospho-D-ribosyltransferase | PRPP + Adenine → PPi + AMP + H+ | cytosol | 2.4.2.7, 2.4.2.8 | HMPREF0424_RS04025 | -
5-phosphoribosylamine:diphosphate phospho-alpha-D-ribosyltransferase (glutamate-amidating) | H2O + L-Glutamine + PRPP → PPi + L-Glutamate + H+ + 5-Phosphoribosylamine | cytosol | 2.4.2.14 | HMPREF0424_RS05035 | -
5-Phospho-D-ribosylamine:glycine ligase (ADP-forming) | ATP + Glycine + 5-Phosphoribosylamine → ADP + Phosphate + H+ + GAR | cytosol | 6.3.4.13 | HMPREF0424_RS05045 | -
ATP:(d)GMP phosphotransferase | ATP + H+ + dGMP ⇌ ADP + dGDP | cytosol | 2.7.4.12, 2.7.4.8 | HMPREF0424_RS04445 | -
1-(5-Phosphoribosyl)-5-amino-4-carboxyimidazole:L-aspartate ligase (ADP-forming) | ATP + L-Aspartate + 5'-Phosphoribosyl-4-carboxy-5-aminoimidazole → ADP + Phosphate + H+ + SAICAR | cytosol | 6.3.2.6 | HMPREF0424_RS05025 | -
2'-Deoxyadenosine 5'-diphosphate:oxidized-thioredoxin 2'-oxidoreductase | ADP + trdrd → H2O + dADP + trdox | cytosol | 1.17.4.1 | HMPREF0424_RS00880 and HMPREF0424_RS00875 and HMPREF0424_RS00885 | -
ATP:dAMP phosphotransferase | ATP + H+ + dAMP ⇌ ADP + dADP | cytosol | 2.7.4.11, 2.7.4.3 | HMPREF0424_RS01370 | -
ATP:GTP 3'-diphosphotransferase | ATP + GTP ⇌ AMP + 2 H+ + Guanosine 5'-triphosphate,3'-diphosphate | cytosol | 2.7.6.5 | HMPREF0424_RS03395 or HMPREF0424_RS05330 | -
ATP diphosphate-lyase (cyclizing; 3',5'-cyclic-AMP-forming) | ATP → PPi + H+ + cAMP | cytosol | 4.6.1.1 | HMPREF0424_RS04805 or HMPREF0424_RS04805 | -
5'-Phosphoribosylformylglycinamide:L-glutamine amido-ligase (ADP-forming) | H2O + ATP + L-Glutamine + N-Formyl-GAR → ADP + Phosphate + L-Glutamate + H+ + 5'-Phosphoribosylformylglycinamidine | cytosol | 6.3.5.3 | HMPREF0424_RS05030 | -
2'-Deoxyguanosine 5'-diphosphate:oxidized-thioredoxin 2'-oxidoreductase | GDP + trdrd → H2O + dGDP + trdox | cytosol | 1.17.4.1 | HMPREF0424_RS00880 and HMPREF0424_RS00875 and HMPREF0424_RS00885 | -
2'-Deoxyadenosine 5'-triphosphate:oxydized-thioredoxin 2'-oxidoreductase | ATP + trdrd → H2O + dATP + trdox | cytosol | 1.17.4.2 | HMPREF0424_RS05485 | -

Subsystem: Purine metabolism